One subsystem of AGORA 1.03 Enterococcus dispar ATCC 51266, a genome-scale metabolic model of Enterococcus dispar ATCC 51266: 73 reactions and 35 genes.

1. 2,3-Cyclic UMP 3-nucleotidohydrolase
   2,3-cyclic UMP(1-) + Water -> 3-UMP(2-) + proton  (cytosol)
   Genes: g.29867.CDS.1810

2. 2,3-Cyclic CMP 3-nucleotidohydrolase
   2,3-Cyclic CMP + Water -> 3-cmp + proton  (cytosol)
   Genes: g.29867.CDS.1810

3. 2,3-Cyclic AMP 3-nucleotidohydrolase
   2,3-Cyclic AMP + Water -> 3-AMP(2-) + proton  (cytosol)
   Genes: g.29867.CDS.1810

4. 2,3-Cyclic GMP 3-nucleotidohydrolase
   2,3-Cyclic GMP + Water -> 3-GMP + proton  (cytosol)
   Genes: g.29867.CDS.1810

5. deoxycytidine kinase
   ATP + Deoxycytidine <-> ADP + dCMP + proton  (cytosol)

6. Cytidylate Kinase (dCMP), EC 2.7.4.13, 2.7.4.14, 2.7.4.25
   ATP + dCMP <-> ADP + dCDP  (cytosol)
   Genes: g.29867.CDS.437

7. adenylate kinase (dCTP)
   AMP + dCTP <-> ADP + dCDP  (cytosol)
   Genes: 1139219.3.peg.2366

8. Nucleoside-Diphosphate Kinase (ATP:dCDP), EC 2.7.4.6
   ATP + dCDP <-> ADP + dCTP  (cytosol)
   Genes: g.29867.CDS.2509

9. Adenylate Kinase, EC 2.7.4.3
   AMP + ATP <-> 2 ADP  (cytosol)
   Genes: 1139219.3.peg.2366

10. Adentylate Kinase (GTP), EC 2.7.4.10, 2.7.4.4
   AMP + GTP <-> ADP + GDP  (cytosol)
   Genes: 1139219.3.peg.2366

11. Adenylate Cyclase, EC 4.6.1.1
   ATP -> 3,5-cyclic AMP(1-) + Diphosphate  (cytosol)
   Genes: g.29867.CDS.1905 or g.29867.CDS.1905

12. 3, 5-Cyclic-Nucleotide Phosphodiesterase, EC 3.1.4.17, 3.1.4.53
   3,5-cyclic AMP(1-) + Water -> AMP + proton  (cytosol)
   Genes: g.29867.CDS.2208

13. ADPribose Diphosphatase, EC 3.6.1.13
   ADPribose + Water -> AMP + 2 proton + alpha-D-Ribose 5-phosphate  (cytosol)
   Genes: g.29867.CDS.2128

14. 3, 5-Bisphosphate Nucleotidase, EC 3.1.3.7, 3.1.3.97
   Water + adenosine 3,5-bismonophosphate(4-) -> AMP + hydrogenphosphate  (cytosol)
   Genes: unknown gene

15. ATPcytidine 5-Phosphotransferase, EC 2.7.1.213, 2.7.1.48
   ATP + Cytidine -> ADP + CMP + proton  (cytosol)
   Genes: g.29867.CDS.1056

16. cytidine kinase (GTP), EC 2.7.1.213, 2.7.1.48
   Cytidine + GTP -> CMP + GDP + proton  (cytosol)
   Genes: g.29867.CDS.1056

17. Cytidylate Kinase (CMP), EC 2.7.4.14, 2.7.4.25
   ATP + CMP <-> ADP + CDP  (cytosol)
   Genes: g.29867.CDS.437

18. adenylate kinase (CTP)
   AMP + CTP <-> ADP + CDP  (cytosol)
   Genes: 1139219.3.peg.2366

19. Nucleoside-Diphosphate Kinase (ATP:CDP), EC 2.7.4.6
   ATP + CDP <-> ADP + CTP  (cytosol)
   Genes: g.29867.CDS.2509

20. ribonucleoside-triphosphate reductase (CTP), EC 1.17.4.2
   CTP + Reduced thioredoxin -> dCTP + Water + Oxidized thioredoxin  (cytosol)
   Genes: g.29867.CDS.2511

21. Ribonucleoside-Diphosphate Reductase (CDP), EC 1.17.4.1
   CDP + Reduced thioredoxin -> dCDP + Water + Oxidized thioredoxin  (cytosol)
   Genes: g.29867.CDS.1388 and g.29867.CDS.1789 and g.29867.CDS.1470

22. Deoxyuridine Kinase (ATP:Deoxyuridine), EC 2.7.1.145, 2.7.1.21
   ATP + Deoxyuridine -> ADP + dUMP + proton  (cytosol)
   Genes: g.29867.CDS.2506

23. Thymidylate Synthase, EC 2.1.1.45
   dUMP + 5,10-Methylenetetrahydrofolate -> 7,8-Dihydrofolate + dTMP  (cytosol)
   Genes: g.29867.CDS.564

24. DTMP Kinase, EC 2.7.4.12, 2.7.4.13, 2.7.4.9
   ATP + dTMP -> ADP + dTDP  (cytosol)
   Genes: g.29867.CDS.2205

25. adenylate kinase (dTTP)
   AMP + dTTP <-> ADP + dTDP  (cytosol)
   Genes: 1139219.3.peg.2366

26. Nucleoside-Diphosphate Kinase (ATP:dTDP), EC 2.7.4.6
   ATP + dTDP <-> ADP + dTTP  (cytosol)
   Genes: g.29867.CDS.2509

27. Nucleoside triphosphate pyrophosphorylase (dttp), EC 3.6.1.19, 3.6.1.9
   dTTP + Water -> dTMP + proton + Diphosphate  (cytosol)

28. ATP:dUMP Phosphotransferase
   ATP + dUMP <-> ADP + dUDP  (cytosol)
   Genes: g.29867.CDS.636 or g.29867.CDS.1666

29. adenylate kinase (dUTP)
   AMP + dUTP <-> ADP + dUDP  (cytosol)
   Genes: 1139219.3.peg.2366

30. Nucleoside-Diphosphate Kinase (ATP:dUDP), EC 2.7.4.6
   ATP + dUDP <-> ADP + dUTP  (cytosol)
   Genes: g.29867.CDS.2509

31. Deoxyuridine Phosphorylase, EC 2.4.2.1, 2.4.2.2, 2.4.2.3
   Deoxyuridine + hydrogenphosphate <-> 2-Deoxy-D-ribose 1-phosphate + uracil  (cytosol)
   Genes: (g.29867.CDS.1168 or g.29867.CDS.1709) or g.29867.CDS.1172

32. Nucleoside-Diphosphate Kinase (ATP:GDP), EC 2.7.4.6
   ATP + GDP <-> ADP + GTP  (cytosol)
   Genes: g.29867.CDS.2509

33. Nucleoside-Diphosphate Kinase (ATP:UDP), EC 2.7.4.6
   ATP + UDP <-> ADP + UTP  (cytosol)
   Genes: 1139219.3.peg.1237

34. CTP Synthase (NH3), EC 6.3.4.2
   ATP + Ammonium + UTP -> ADP + CTP + 2 proton + hydrogenphosphate  (cytosol)
   Genes: g.29867.CDS.2210 or g.29867.CDS.1737

35. UTPcytidine 5-phosphotransferase
   Cytidine + UTP -> CMP + proton + UDP  (cytosol)
   Genes: g.29867.CDS.1056

36. ribonucleoside-triphosphate reductase (UTP), EC 1.17.4.2
   Reduced thioredoxin + UTP -> dUTP + Water + Oxidized thioredoxin  (cytosol)
   Genes: g.29867.CDS.2511

37. Uridine triphosphate:AMP phosphotransferase
   AMP + UTP <-> ADP + UDP  (cytosol)
   Genes: 1139219.3.peg.2366

38. 5-Nucleotidase (AMP), EC 3.1.3.5
   AMP + Water -> Adenosine + hydrogenphosphate  (cytosol)

39. Adenosine Kinase, EC 2.7.1.20, 2.7.1.74
   Adenosine + ATP -> ADP + AMP + proton  (cytosol)
   Genes: g.29867.CDS.958

40. Purine-Nucleoside Phosphorylase (Adenosine), EC 2.4.2.1
   Adenosine + hydrogenphosphate <-> Adenine + alpha-D-Ribose 1-phosphate  (cytosol)
   Genes: g.29867.CDS.1709 or g.29867.CDS.1168

41. adenine deaminase, EC 3.5.4.2
   Adenine + Water + proton -> Hypoxanthine + Ammonium  (cytosol)
   Genes: g.29867.CDS.1937

42. Purine-Nucleoside Phosphorylase (Xanthosine), EC 2.4.2.-, 2.4.2.1
   hydrogenphosphate + xanthosine <-> alpha-D-Ribose 1-phosphate + Xanthine  (cytosol)
   Genes: g.29867.CDS.1168 or g.29867.CDS.1709

43. 3, 5-Cyclic-Nucleotide Phosphodiesterase, EC 3.1.4.17, 3.1.4.35
   3,5-cyclic GMP(1-) + Water -> GMP + proton  (cytosol)
   Genes: g.29867.CDS.2208

44. Guanylate Kinase (GMP:ATP), EC 2.7.4.8
   ATP + GMP <-> ADP + GDP  (cytosol)
   Genes: g.29867.CDS.1666 or g.29867.CDS.1666

45. guanylate kinase (GMPdATP), EC 2.7.4.8
   dATP + GMP <-> dADP + GDP  (cytosol)
   Genes: g.29867.CDS.1666

46. adenylate kinase (dATP)
   AMP + dATP <-> ADP + dADP  (cytosol)
   Genes: 1139219.3.peg.2366

47. Nucleoside-Diphosphate Kinase (ATP:dADP), EC 2.7.4.6
   ATP + dADP <-> ADP + dATP  (cytosol)
   Genes: g.29867.CDS.2509

48. ATP:AMP Phosphotransferase Ec:2.7.4.11
   ATP + dAMP(2-) <-> ADP + dADP  (cytosol)
   Genes: g.29867.CDS.1027

49. GMP Reductase, EC 1.7.1.7
   GMP + 2 proton + Nicotinamide adenine dinucleotide phosphate - reduced -> IMP + Nicotinamide adenine dinucleotide phosphate + Ammonium  (cytosol)
   Genes: g.29867.CDS.490

50. Adenylosuccinate Synthase, EC 6.3.4.4
   L-aspartate(1-) + GTP + IMP -> N6-(1,2-Dicarboxyethyl)-AMP + GDP + 2 proton + hydrogenphosphate  (cytosol)
   Genes: 1139219.3.peg.2006

51. IMP Dehydrogenase, EC 1.1.1.205
   Water + IMP + Nicotinamide adenine dinucleotide -> proton + Nicotinamide adenine dinucleotide - reduced + Xanthosine 5-phosphate  (cytosol)
   Genes: 1139219.3.peg.2121

52. GMP Synthase, EC 6.3.5.2
   ATP + L-glutamine + Water + Xanthosine 5-phosphate -> AMP + L-glutamate(1-) + GMP + 2 proton + Diphosphate  (cytosol)
   Genes: 1139219.3.peg.2310 or 1139219.3.peg.304

53. 5-Nucleotidase (GMP), EC 3.1.3.5
   GMP + Water -> Guanosine + hydrogenphosphate  (cytosol)

54. Guanosine Aminohydrolase, EC 3.5.4.15
   Guanosine + Water + proton <-> Ammonium + xanthosine  (cytosol)
   Genes: g.29867.CDS.1776

55. 5-Nucleotidase (XMP), EC 3.1.3.5
   Water + Xanthosine 5-phosphate -> hydrogenphosphate + xanthosine  (cytosol)

56. Ribonucleoside-Diphosphate Reductase (ADP), EC 1.17.4.1
   ADP + Reduced thioredoxin -> dADP + Water + Oxidized thioredoxin  (cytosol)
   Genes: g.29867.CDS.1388 and g.29867.CDS.1470 and g.29867.CDS.1789

57. Ribonucleoside-Diphosphate Reductase (GDP), EC 1.17.4.1
   GDP + Reduced thioredoxin -> dGDP + Water + Oxidized thioredoxin  (cytosol)
   Genes: g.29867.CDS.1388 and g.29867.CDS.1470 and g.29867.CDS.1789

58. adenylate kinase (dGTP)
   AMP + dGTP <-> ADP + dGDP  (cytosol)
   Genes: 1139219.3.peg.2366

59. Deoxyguanylate Kinase (dGMP:ATP), EC 2.7.4.12, 2.7.4.13, 2.7.4.8
   ATP + dGMP <-> ADP + dGDP  (cytosol)
   Genes: g.29867.CDS.1666 or g.29867.CDS.1666

60. Nucleoside-Diphosphate Kinase (ATP:dGDP), EC 2.7.4.6
   ATP + dGDP <-> ADP + dGTP  (cytosol)
   Genes: g.29867.CDS.2509

61. Nucleoside triphosphate tripolyhydrolase, EC 3.1.5.1
   dGTP + Water -> Deoxyguanosine + triphosphate(5-)  (cytosol)
   Genes: g.29867.CDS.695

62. ATP:Deoxyguanosine 5-Phosphotransferase
   ATP + Deoxyguanosine -> ADP + dGMP + proton  (cytosol)
   Genes: (g.29867.CDS.1467 and g.29867.CDS.1467) or g.29867.CDS.1467

63. 5-Nucleotidase (dGMP), EC 3.1.3.5, 3.1.3.89
   dGMP + Water -> Deoxyguanosine + hydrogenphosphate  (cytosol)

64. adenylate kinase (Inorganic triphosphate), EC 2.7.4.3
   AMP + triphosphate(5-) <-> ADP + Diphosphate  (cytosol)
   Genes: g.29867.CDS.1027

65. Ribonucleoside-Diphosphate Reductase (UDP), EC 1.17.4.1
   Reduced thioredoxin + UDP -> dUDP + Water + Oxidized thioredoxin  (cytosol)
   Genes: g.29867.CDS.1470 and g.29867.CDS.1789 and g.29867.CDS.1388

66. ribonucleoside-triphosphate reductase (ATP), EC 1.17.4.2
   ATP + Reduced thioredoxin -> dATP + Water + Oxidized thioredoxin  (cytosol)
   Genes: g.29867.CDS.2511

67. ribonucleoside-triphosphate reductase (GTP), EC 1.17.4.2
   GTP + Reduced thioredoxin -> dGTP + Water + Oxidized thioredoxin  (cytosol)
   Genes: g.29867.CDS.2511

68. Thymidine Kinase (ATP:Thymidine), EC 2.7.1.145, 2.7.1.21
   ATP + Thymidine -> ADP + dTMP + proton  (cytosol)
   Genes: g.29867.CDS.2506

69. UMP Kinase, EC 2.7.4.14, 2.7.4.22, 2.7.4.4
   ATP + UMP <-> ADP + UDP  (cytosol)
   Genes: 1139219.3.peg.1008

70. ITPcytidine 5-phosphotransferase
   Cytidine + ITP(3-) -> CMP + proton + IDP(3-)  (cytosol)
   Genes: g.29867.CDS.437

71. Nucleoside-Diphosphate Kinase (ATP:IDP), EC 2.7.4.6
   ATP + IDP(3-) <-> ADP + ITP(3-)  (cytosol)
   Genes: g.29867.CDS.2509

72. Deoxyadenosine Kinase, EC 2.7.1.145, 2.7.1.74, 2.7.1.76
   ATP + 2-deoxyadenosine -> ADP + dAMP(2-) + proton  (cytosol)
   Genes: g.29867.CDS.1467 and g.29867.CDS.1467

73. 5-Nucleotidase (dAMP), EC 3.1.3.5, 3.1.3.89
   dAMP(2-) + Water -> 2-deoxyadenosine + hydrogenphosphate  (cytosol)

Genes: g.29867.CDS.1810, g.29867.CDS.1937, 1139219.3.peg.2366, g.29867.CDS.1027, g.29867.CDS.1905, g.29867.CDS.958, g.29867.CDS.2128, 1139219.3.peg.2006, g.29867.CDS.2210, g.29867.CDS.1737, g.29867.CDS.1056, g.29867.CDS.437, g.29867.CDS.1467, g.29867.CDS.1666, g.29867.CDS.2205, g.29867.CDS.2506, g.29867.CDS.1168, g.29867.CDS.1709, g.29867.CDS.1172, g.29867.CDS.490, 1139219.3.peg.2310, 1139219.3.peg.304, 1139219.3.peg.2121, g.29867.CDS.2509, 1139219.3.peg.1237, g.29867.CDS.695, g.29867.CDS.2208, g.29867.CDS.1388, g.29867.CDS.1470, g.29867.CDS.1789, g.29867.CDS.2511, g.29867.CDS.564, 1139219.3.peg.1008, g.29867.CDS.636, g.29867.CDS.1776

Subsystem: Nucleotide interconversion